lane121s003954_shovill (franciscozorrilla/soil_auxo): Amino Acid Metabolism
Organism: an organism or community that the file does not name
9 reactions and 1 gene.
The model file names no subsystems; reactions are grouped by the subsystem or pathway that their identifiers have in BiGG, VMH, KEGG or MetaCyc, so a group may be only a fragment of its pathway.

1. Aminopeptidase (AMPEP1)
   Gly asn L + H2O <-> L-Asparagine + Glycine  (cytosol)

2. Aminopeptidase (AMPEP10)
   Gly asp L + H2O <-> L-Aspartate + Glycine  (cytosol)

3. Aminopeptidase (AMPEP13)
   Ala L asp L + H2O <-> L-Alanine + L-Aspartate  (cytosol)

4. L-alanine dehydrogenase (ALAD_L), EC 1.4.1.1
   L-Alanine + H2O + NAD+ -> H+ + NADH + Ammonium + Pyruvate  (cytosol)
   Genes: contig00012_63

5. Aminopeptidase (AMPEP14)
   H2O + H+ + Met L ala L C8H16N2O3S <-> L-Alanine + L-Methionine  (cytosol)

6. Aminopeptidase (AMPEP5)
   Ala L glu L + H2O <-> L-Alanine + L-Glutamate  (cytosol)

7. Aminopeptidase (AMPEP8)
   Gly glu L + H2O <-> L-Glutamate + Glycine  (cytosol)

8. Aminopeptidase (AMPEP11)
   Gly pro L C7H12N2O3 + H2O -> Glycine + H+ + L-Proline  (cytosol)

9. 3',5'-bisphosphate nucleotidase (BPNT_1)
   H2O + Adenosine 3',5'-bisphosphate -> AMP + Phosphate  (cytosol)